Lreu_draft_3_refined_3 (Lactobacillus_reuteri_MM41A_GEM): Peptidoglycan Metabolism
Organism: Limosilactobacillus reuteri
5 reactions and 4 genes.
The model file names no subsystems; reactions are grouped by the subsystem or pathway that their identifiers have in BiGG, VMH, KEGG or MetaCyc, so a group may be only a fragment of its pathway.

1. UDP N acetylmuramoyl L alanyl D glutamate lysine synthetase alpha glutamate, EC 6.3.2.7
   ATP + L-Lysine + UDP-N-acetylmuramoyl-L-alanyl-D-glutamate => ADP + 2 H+ + Phosphate + UDP-N-acetylmuramoyl-L-alanyl-D-glutamyl-L-lysine  (cytosol)
   Genes: MBLCLPDI_00499

2. UDP N acetylmuramoyl L alanyl D glutamyl L lysyl D alanyl D alanine synthetase alpha glutamate, EC 6.3.2.10, 6.3.2.4
   D-Alanyl-D-alanine + ATP + UDP-N-acetylmuramoyl-L-alanyl-D-glutamyl-L-lysine => ADP + Phosphate + UDP-N-acetylmuramoyl-L-alanyl-D-glutamyl-L-lysyl-D-alanyl-D-alanine  (cytosol)
   Genes: MBLCLPDI_00261
   MetaNetX MNXR105087

3. Phospho N acetylmuramoyl pentapeptide transferase alpha glutamate, EC 2.7.8.13
   UDP-N-acetylmuramoyl-L-alanyl-D-glutamyl-L-lysyl-D-alanyl-D-alanine + Undecaprenyl phosphate => Undecaprenyl-diphospho-N-acetylmuramoyl-L-alanyl-D-glutamyl-L-lysyl-D-alanyl-D-alanine + UMP  (cytosol)
   Genes: MBLCLPDI_00670
   MetaNetX MNXR102371

4. UDP N acetylglucosamine N acetylmuramyl pentapeptide pyrophosphoryl undecaprenol N acetylglucosamine transferase, EC 2.4.1.227
   Undecaprenyl-diphospho-N-acetylmuramoyl-L-alanyl-D-glutamyl-L-lysyl-D-alanyl-D-alanine + UDP-N-acetyl-D-glucosamine => H+ + Undecaprenyl-diphospho-N-acetylmuramoyl-(N-acetylglucosamine)-L-alanyl-D-glutamyl-L-lysyl-D-alanyl-D-alanine + UDP  (cytosol)
   Genes: MBLCLPDI_00672
   MetaNetX MNXR105035

5. UDP-N-acetylmuramoyl-L-alanyl-D-glutamyl-meso-2,6-diaminopimeloyl-D-alanyl-D-lactate synthetase
   D-Alanyl-D-lactate + ATP + UDP-N-acetylmuramoyl-L-alanyl-D-gamma-glutamyl-meso-2,6-diaminopimelate => ADP + H+ + Phosphate + UDP-N-acetylmuramoyl-L-alanyl-D-glutamyl-meso-2,6-diaminopimeloyl-D-alanyl-D-lactate  (cytosol)
   Genes: MBLCLPDI_00261

Genes: MBLCLPDI_00670, MBLCLPDI_00499, MBLCLPDI_00672, MBLCLPDI_00261